Pyrimidine metabolism in an organism or community that the file does not name
Subsystem of SRR9206510.asm1 (Gibbons-Lab/2021_microbiome_course_data), a genome-scale metabolic model of an organism or community that the file does not name. It holds 20 reactions and 8 genes.
The model file names no subsystems; reactions are grouped by the subsystem or pathway that their identifiers have in BiGG, VMH, KEGG or MetaCyc, so a group may be only a fragment of its pathway.

1. DATP:cytidine 5'-phosphotransferase, EC 2.7.1.48
   Cytidine + DATP -> CMP + DADP + H+  (cytosol)
   Genes: k141_14_52

2. DATP:uridine 5'-phosphotransferase, EC 2.7.1.48
   DATP + Uridine -> DADP + H+ + UMP  (cytosol)
   Genes: k141_14_52

3. DCMP deaminase, EC 3.5.4.12
   DCMP + H2O + H+ -> DUMP + Ammonium  (cytosol)
   Genes: k141_107_34 or k141_155_99

4. DGTP:cytidine 5'-phosphotransferase, EC 2.7.1.48
   Cytidine + DGTP -> CMP + DGDP + H+  (cytosol)
   Genes: k141_14_52

5. DGTP:uridine 5'-phosphotransferase, EC 2.7.1.48
   DGTP + Uridine -> DGDP + H+ + UMP  (cytosol)
   Genes: k141_14_52

6. Dihydropyrimidinase, EC 3.5.2.2
   5,6-dihydrouracil + H2O -> N-Carbamoyl-beta-alanine + H+  (cytosol)
   Genes: k141_148_4

7. Beta-ureidopropionase, EC 3.5.1.6
   N-Carbamoyl-beta-alanine + H2O + 2 H+ -> Beta-Alanine + CO2 + Ammonium  (cytosol)
   Genes: k141_11_9

8. DTTP:cytidine 5'-phosphotransferase, EC 2.7.1.48
   Cytidine + DTTP -> CMP + DTDP + H+  (cytosol)
   Genes: k141_14_52

9. DTTP:uridine 5'-phosphotransferase, EC 2.7.1.48
   DTTP + Uridine -> DTDP + H+ + UMP  (cytosol)
   Genes: k141_14_52

10. RNTR3_2
   CTP + Reduced FMN -> DCTP + FMN C17H19N4O9P + H2O  (cytosol)
   Genes: k141_117_48

11. DCTP:cytidine 5'-phosphotransferase, EC 2.7.1.48
   Cytidine + DCTP -> CMP + DCDP + H+  (cytosol)
   Genes: k141_14_52

12. DCTP:uridine 5'-phosphotransferase, EC 2.7.1.48
   DCTP + Uridine -> DCDP + H+ + UMP  (cytosol)
   Genes: k141_14_52

13. RNTR4_2
   Reduced FMN + UTP -> DUTP + FMN C17H19N4O9P + H2O  (cytosol)
   Genes: k141_117_48

14. DUTP:cytidine 5'-phosphotransferase, EC 2.7.1.48
   Cytidine + DUTP <-> CMP + DUDP + H+  (cytosol)
   Genes: k141_14_52

15. DUTP:uridine 5'-phosphotransferase, EC 2.7.1.48
   DUTP + Uridine -> DUDP + H+ + UMP  (cytosol)
   Genes: k141_14_52

16. UTP:cytidine 5'-phosphotransferase, EC 2.7.1.48
   Cytidine + UTP -> CMP + H+ + UDP  (cytosol)
   Genes: k141_14_52

17. UTP:uridine 5'-phosphotransferase, EC 2.7.1.48
   Uridine + UTP -> H+ + UDP + UMP  (cytosol)
   Genes: k141_14_52

18. ITP:cytidine 5'-phosphotransferase, EC 2.7.1.48
   Cytidine + ITP -> CMP + H+ + IDP  (cytosol)
   Genes: k141_14_52 or k141_26_24

19. Pyruvate kinase(5), EC 2.7.1.40
   H+ + IDP + Phosphoenolpyruvate -> ITP + Pyruvate  (cytosol)
   Genes: k141_163_139

20. Uridine kinase (ITP:Uridine), EC 2.7.1.48
   ITP + Uridine -> H+ + IDP + UMP  (cytosol)
   Genes: k141_14_52 or k141_26_24

Genes: k141_11_9, k141_14_52, k141_107_34, k141_155_99, k141_148_4, k141_26_24, k141_163_139, k141_117_48